One subsystem of B_hansenii (behzadk/ParaGEM), a genome-scale metabolic model of an organism or community that the file does not name: 12 reactions and 10 genes.
The model file names no subsystems; reactions are grouped by the subsystem or pathway that their identifiers have in BiGG, VMH, KEGG or MetaCyc, so a group may be only a fragment of its pathway.

1. Adenosylhomocysteinase, EC 3.3.1.1
   S-Adenosyl-L-homocysteine + H2O <=> Adenosine + L-Homocysteine  (cytosol)

2. Methionine synthase, EC 2.1.1.13
   5-Methyltetrahydrofolate + L-Homocysteine => H+ + L-Methionine + 5,6,7,8-Tetrahydrofolate  (cytosol)
   Genes: EEX21393_1

3. Methionine adenosyltransferase, EC 2.5.1.6
   ATP + H2O + L-Methionine => S-Adenosyl-L-methionine + Phosphate + Diphosphate  (cytosol)
   Genes: EEX20751_1

4. S-adenosylhomocysteine nucleosidase, EC 3.2.2.9
   S-Adenosyl-L-homocysteine + H2O => Adenine + S-Ribosyl-L-homocysteine  (cytosol)
   Genes: EEX20321_1

5. S-ribosylhomocysteine cleavage enzyme, EC 4.4.1.21
   S-Ribosyl-L-homocysteine => 4,5-dihydroxy-2,3-pentanedione + L-Homocysteine  (cytosol)
   Genes: EEX20693_1

6. 4,5-dihydroxy-2,3-pentanedione cyclization (spontaneous)
   4,5-dihydroxy-2,3-pentanedione => H2O + 4-hydroxy-5-methyl-3(2H)-furanone  (cytosol)
   Genes: none (spontaneous)

7. Homoserine O trans acetylase, EC 2.3.1.31
   Acetyl-CoA + L-Homoserine <=> Coenzyme A + O Acetyl L homoserine  (cytosol)
   Genes: EEX22029_1 or EEX23170_1

8. O acetylhomoserine  thiol  lyase, EC 2.5.1.49
   Hydrogen sulfide + O Acetyl L homoserine => Acetate + H+ + L-Homocysteine  (cytosol)
   Genes: EEX21452_1 or EEX23170_1 or EEX23171_1 or EEX23172_1

9. Homoserine O-succinyltransferase, EC 2.3.1.46
   L-Homoserine + Succinyl-CoA => Coenzyme A + O-Succinyl-L-homoserine  (cytosol)
   Genes: EEX22029_1

10. O-succinylhomoserine lyase (L-cysteine), EC 2.5.1.48
   L-Cysteine + O-Succinyl-L-homoserine => L-Cystathionine + H+ + Succinate  (cytosol)
   Genes: EEX23171_1

11. Cystathionine b-lyase, EC 4.4.1.8
   L-Cystathionine + H2O => L-Homocysteine + Ammonium + Pyruvate  (cytosol)
   Genes: EEX21102_1 or EEX23172_1

12. O-succinylhomoserine lyase (H2S), EC 2.5.1.48
   Hydrogen sulfide + O-Succinyl-L-homoserine => H+ + L-Homocysteine + Succinate  (cytosol)
   Genes: EEX23170_1

Subsystem: Methionine Metabolism